Biosynthesis of secondary metabolites - Aeropyrum camini
KEGG pathway acj01110
Organism: Aeropyrum camini (Prokaryotes > Archaea > Thermoproteota > Aeropyrum)
Projected from a reference pathway through KEGG orthologs, so not all of it need apply to this organism.
Only part of this genome's gene assignments is listed here.
Class: Pathway map

[C5 isoprenoid biosynthesis, mevalonate pathway, archaea (module M00849, complete in this genome)]
(1) Acetyl-CoA <=> Acetoacetyl-CoA. 2 Acetyl-CoA <=> CoA + Acetoacetyl-CoA (R00238, EC 2.3.1.9). Catalysed by acetyl-CoA C-acetyltransferase: ACAM_0606, ACAM_1319, ACAM_1496, ACAM_1497.
(2) Acetoacetyl-CoA + Acetyl-CoA <=> (S)-3-Hydroxy-3-methylglutaryl-CoA. (S)-3-Hydroxy-3-methylglutaryl-CoA + CoA <=> Acetyl-CoA + H2O + Acetoacetyl-CoA (R01978, EC 2.3.3.10). Catalysed by hydroxymethylglutaryl-CoA synthase: ACAM_1177.
(3) (S)-3-Hydroxy-3-methylglutaryl-CoA <=> (R)-Mevalonate. (R)-Mevalonate + CoA + 2 NADP+ <=> (S)-3-Hydroxy-3-methylglutaryl-CoA + 2 NADPH + 2 H+ (R02082, EC 1.1.1.34). Catalysed by hydroxymethylglutaryl-CoA reductase (NADPH): hmgA (ACAM_1174).
(4) (R)-Mevalonate <=> (R)-5-Phosphomevalonate. ATP + (R)-Mevalonate <=> ADP + (R)-5-Phosphomevalonate (R02245, EC 2.7.1.36). Catalysed by mevalonate kinase: mvk (ACAM_1531).
(5) (R)-5-Phosphomevalonate <=> trans-Anhydromevalonate 5-phosphate. (R)-5-Phosphomevalonate <=> trans-Anhydromevalonate 5-phosphate + H2O (R12894, EC 4.2.1.182). Catalysed by phosphomecalonate degydratase small subunit: ACAM_1308; phosphomecalonate degydratase large subunit: ACAM_1307.
(6) trans-Anhydromevalonate 5-phosphate <=> Isopentenyl phosphate. trans-Anhydromevalonate 5-phosphate <=> Isopentenyl phosphate + CO2 (R12895, EC 4.1.1.126). Catalysed by flavin prenyltransferase: ACAM_1033; anhydromevalonate phosphate decarboxylase: ACAM_1300.
(7) From the product of step 3: (R)-Mevalonate <=> (R)-Mevalonate 3-phosphate. Reaction R10779.
(8) (R)-Mevalonate 3-phosphate <=> (R)-Mevalonate 3,5-bisphosphate. Reaction R10780.
(9) (R)-Mevalonate 3,5-bisphosphate <=> Isopentenyl phosphate. Reaction R10781.
(10) Isopentenyl phosphate <=> Isopentenyl diphosphate. ATP + Isopentenyl phosphate <=> ADP + Isopentenyl diphosphate (R10093, EC 2.7.4.26). Catalysed by isopentenyl phosphate kinase: ACAM_1109.
(11) Isopentenyl diphosphate <=> Dimethylallyl diphosphate (R01123, EC 5.3.3.2). Catalysed by isopentenyl-diphosphate Delta-isomerase: fni (ACAM_1108).

[Tryptophan biosynthesis, chorismate => tryptophan (module M00023, complete in this genome)]
(1) Chorismate <=> Anthranilate. Chorismate + Ammonia <=> Anthranilate + Pyruvate + H2O (R00985, EC 4.1.3.27). Catalysed by anthranilate synthase component I: ACAM_0033; anthranilate synthase component II: ACAM_0034. Alternatively: Chorismate + L-Glutamine <=> Anthranilate + Pyruvate + L-Glutamate (R00986, EC 4.1.3.27). Catalysed by anthranilate synthase component I: ACAM_0033; anthranilate synthase component II: ACAM_0034.
(2) Anthranilate <=> N-(5-Phospho-D-ribosyl)anthranilate. N-(5-Phospho-D-ribosyl)anthranilate + Diphosphate <=> Anthranilate + 5-Phospho-alpha-D-ribose 1-diphosphate (R01073, EC 2.4.2.18). Catalysed by anthranilate phosphoribosyltransferase: ACAM_0032.
(3) N-(5-Phospho-D-ribosyl)anthranilate <=> 1-(2-Carboxyphenylamino)-1-deoxy-D-ribulose 5-phosphate (R03509, EC 5.3.1.24). Catalysed by phosphoribosylanthranilate isomerase: ACAM_0029.
(4) 1-(2-Carboxyphenylamino)-1-deoxy-D-ribulose 5-phosphate <=> Indoleglycerol phosphate. 1-(2-Carboxyphenylamino)-1-deoxy-D-ribulose 5-phosphate <=> Indoleglycerol phosphate + CO2 + H2O (R03508, EC 4.1.1.48). Catalysed by indole-3-glycerol phosphate synthase: ACAM_0028.
(5) Indoleglycerol phosphate <=> L-Tryptophan. L-Serine + Indoleglycerol phosphate <=> L-Tryptophan + D-Glyceraldehyde 3-phosphate + H2O (R02722, EC 4.2.1.20). Catalysed by tryptophan synthase alpha chain: ACAM_0031; tryptophan synthase beta chain: ACAM_0030, trpB (ACAM_1452).

[Threonine biosynthesis, aspartate => homoserine => threonine (module M00018, complete in this genome)]
(1) L-Aspartate <=> 4-Phospho-L-aspartate. ATP + L-Aspartate <=> ADP + 4-Phospho-L-aspartate (R00480, EC 2.7.2.4). Catalysed by aspartate kinase: lysC (ACAM_0728).
(2) 4-Phospho-L-aspartate <=> L-Aspartate 4-semialdehyde. L-Aspartate 4-semialdehyde + Orthophosphate + NADP+ <=> 4-Phospho-L-aspartate + NADPH + H+ (R02291, EC 1.2.1.11). Catalysed by aspartate-semialdehyde dehydrogenase: asd (ACAM_0729).
(3) L-Aspartate 4-semialdehyde <=> L-Homoserine. L-Homoserine + NAD+ <=> L-Aspartate 4-semialdehyde + NADH + H+ (R01773, EC 1.1.1.3). Catalysed by homoserine dehydrogenase: hom (ACAM_0730). Alternatively: L-Homoserine + NADP+ <=> L-Aspartate 4-semialdehyde + NADPH + H+ (R01775, EC 1.1.1.3). Catalysed by homoserine dehydrogenase: hom.
(4) L-Homoserine <=> O-Phospho-L-homoserine. ATP + L-Homoserine <=> ADP + O-Phospho-L-homoserine (R01771, EC 2.7.1.39). Catalysed by homoserine kinase: thrB (ACAM_1288).
(5) O-Phospho-L-homoserine <=> L-Threonine. O-Phospho-L-homoserine + H2O <=> L-Threonine + Orthophosphate (R01466, EC 4.2.3.1). Catalysed by threonine synthase: thrC (ACAM_0936), thrC (ACAM_1431).

[C10-C20 isoprenoid biosynthesis, bacteria (module M00364, complete in this genome)]
(1) Dimethylallyl diphosphate + Isopentenyl diphosphate <=> Geranyl diphosphate. Dimethylallyl diphosphate + Isopentenyl diphosphate <=> Diphosphate + Geranyl diphosphate (R01658, EC 2.5.1.1). Catalysed by geranylgeranyl diphosphate synthase, type I: fgs (ACAM_1107).
(2) Geranyl diphosphate + Isopentenyl diphosphate <=> trans,trans-Farnesyl diphosphate. Geranyl diphosphate + Isopentenyl diphosphate <=> Diphosphate + trans,trans-Farnesyl diphosphate (R02003, EC 2.5.1.10). Catalysed by geranylgeranyl diphosphate synthase, type I: fgs.
(3) trans,trans-Farnesyl diphosphate + Isopentenyl diphosphate <=> Geranylgeranyl diphosphate. trans,trans-Farnesyl diphosphate + Isopentenyl diphosphate <=> Diphosphate + Geranylgeranyl diphosphate (R02061, EC 2.5.1.29). Catalysed by geranylgeranyl diphosphate synthase, type I: fgs.

[Siroheme biosynthesis, glutamyl-tRNA => siroheme (module M00846, partly present)]
(1) L-Glutamyl-tRNA(Glu) <=> (S)-4-Amino-5-oxopentanoate. L-Glutamyl-tRNA(Glu) + NADPH + H+ <=> (S)-4-Amino-5-oxopentanoate + tRNA(Glu) + NADP+ (R04109, EC 1.2.1.70). Catalysed by glutamyl-tRNA reductase: hemA (ACAM_1439).
(2) (S)-4-Amino-5-oxopentanoate <=> 5-Aminolevulinate. 5-Aminolevulinate <=> (S)-4-Amino-5-oxopentanoate (R02272, EC 5.4.3.8). Catalysed by glutamate-1-semialdehyde 2,1-aminomutase: hemL (ACAM_1334), hemL (ACAM_1441).
(3) 5-Aminolevulinate <=> Porphobilinogen. 2 5-Aminolevulinate <=> Porphobilinogen + 2 H2O (R00036, EC 4.2.1.24). Catalysed by porphobilinogen synthase: hemB (ACAM_1442).
(4) Porphobilinogen <=> Hydroxymethylbilane. 4 Porphobilinogen + H2O <=> Hydroxymethylbilane + 4 Ammonia (R00084, EC 2.5.1.61). Catalysed by hydroxymethylbilane synthase: hemC (ACAM_1440).
(5) Hydroxymethylbilane <=> Uroporphyrinogen III. Hydroxymethylbilane <=> Uroporphyrinogen III + H2O (R03165, EC 4.2.1.75). Catalysed by uroporphyrinogen-III synthase: hemD (ACAM_0938).
(6) Uroporphyrinogen III <=> Precorrin 2. 2 S-Adenosyl-L-methionine + Uroporphyrinogen III <=> 2 S-Adenosyl-L-homocysteine + Precorrin 2 (R03194, EC 2.1.1.107). Catalysed by uroporphyrin-III C-methyltransferase: cobA (ACAM_0180).
(7) Precorrin 2 <=> Sirohydrochlorin. Precorrin 2 + NAD+ <=> Sirohydrochlorin + NADH + H+ (R03947, EC 1.3.1.76). Catalysed by precorrin-2 dehydrogenase: sirC (ACAM_0937).
(8) Sirohydrochlorin <=> Siroheme. Reaction R02864.

[Shikimate pathway, phosphoenolpyruvate + erythrose-4P => chorismate (module M00022, partly present)]
(1) Phosphoenolpyruvate + D-Erythrose 4-phosphate <=> 2-Dehydro-3-deoxy-D-arabino-heptonate 7-phosphate. Phosphoenolpyruvate + D-Erythrose 4-phosphate + H2O <=> 2-Dehydro-3-deoxy-D-arabino-heptonate 7-phosphate + Orthophosphate (R01826, EC 2.5.1.54). Catalysed by 3-deoxy-7-phosphoheptulonate synthase: aroG (ACAM_0437).
(2) 2-Dehydro-3-deoxy-D-arabino-heptonate 7-phosphate <=> 3-Dehydroquinate. 2-Dehydro-3-deoxy-D-arabino-heptonate 7-phosphate <=> 3-Dehydroquinate + Orthophosphate (R03083, EC 4.2.3.4). Catalysed by 3-dehydroquinate synthase: aroB (ACAM_0436).
(3) 3-Dehydroquinate <=> 3-Dehydroshikimate. 3-Dehydroquinate <=> 3-Dehydroshikimate + H2O (R03084, EC 4.2.1.10). Catalysed by 3-dehydroquinate dehydratase I: aroD (ACAM_0435).
(4) 3-Dehydroshikimate <=> Shikimate. Reaction R02413.
(5) Shikimate <=> Shikimate 3-phosphate. ATP + Shikimate <=> ADP + Shikimate 3-phosphate (R02412, EC 2.7.1.71). Catalysed by shikimate kinase: aroK (ACAM_0433).
(6) Shikimate 3-phosphate <=> 5-O-(1-Carboxyvinyl)-3-phosphoshikimate. Phosphoenolpyruvate + Shikimate 3-phosphate <=> Orthophosphate + 5-O-(1-Carboxyvinyl)-3-phosphoshikimate (R03460, EC 2.5.1.19). Catalysed by 3-phosphoshikimate 1-carboxyvinyltransferase: aroA (ACAM_0432), aroA (ACAM_0883).
(7) 5-O-(1-Carboxyvinyl)-3-phosphoshikimate <=> Chorismate. 5-O-(1-Carboxyvinyl)-3-phosphoshikimate <=> Chorismate + Orthophosphate (R01714, EC 4.2.3.5). Catalysed by chorismate synthase: aroC (ACAM_0431).

[Glyoxylate cycle (module M00012, partly present)]
(1) Acetyl-CoA + Oxaloacetate <=> Citrate. Citrate + CoA <=> Acetyl-CoA + H2O + Oxaloacetate (R00351, EC 2.3.3.5). Catalysed by 2-methylcitrate synthase: gltA (ACAM_1071).
(2) Citrate <=> cis-Aconitate. Citrate <=> cis-Aconitate + H2O (R01325, EC 4.2.1.3). Catalysed by aconitate hydratase A / 2-methylisocitrate dehydratase: citB (ACAM_1017).
(3) cis-Aconitate <=> Isocitrate. Isocitrate <=> cis-Aconitate + H2O (R01900, EC 4.2.1.3). Catalysed by aconitate hydratase A / 2-methylisocitrate dehydratase: citB.
(4) Isocitrate <=> Glyoxylate. Reaction R00479.
(5) Acetyl-CoA + Glyoxylate => (S)-Malate. Reaction R00472 or R00473 then R10612.
(6) (S)-Malate <=> Oxaloacetate. (S)-Malate + NAD+ <=> Oxaloacetate + NADH + H+ (R00342, EC 1.1.1.37). Catalysed by malate dehydrogenase: mdh (ACAM_0497).

[Heme biosynthesis, archaea, siroheme => heme (module M00847, partly present)]
(1) Siroheme <=> 12,18-Didecarboxysiroheme. Reaction R12000.
(2) 12,18-Didecarboxysiroheme <=> Fe-coproporphyrin III (R12001). Catalysed by Fe-coproporphyrin III synthase: ACAM_1036.
(3) Fe-coproporphyrin III <=> Heme. Fe-coproporphyrin III + 2 S-Adenosyl-L-methionine <=> Heme + 2 CO2 + 2 5'-Deoxyadenosine + 2 L-Methionine (R12002, EC 1.3.98.6). Catalysed by AdoMet-dependent heme synthase: ACAM_1037.

[Further reactions]
- (1R,6R)-6-Hydroxy-2-succinylcyclohexa-2,4-diene-1-carboxylate <=> 2-Succinylbenzoate. 2-Succinylbenzoate + H2O <=> (1R,6R)-6-Hydroxy-2-succinylcyclohexa-2,4-diene-1-carboxylate (R04031, EC 4.2.1.113). Catalysed by o-succinylbenzoate synthase: menC (ACAM_0524).
- Pyruvate <=> (S)-2-Acetolactate. (S)-2-Acetolactate + CO2 <=> 2 Pyruvate (R00226, EC 2.2.1.6). Catalysed by acetolactate synthase I/II/III large subunit: ACAM_1581.
- (R)-2,3-Dihydroxy-3-methylbutanoate <=> 3-Methyl-2-oxobutanoic acid. (R)-2,3-Dihydroxy-3-methylbutanoate <=> 3-Methyl-2-oxobutanoic acid + H2O (R04441, EC 4.2.1.9). Catalysed by dihydroxy-acid dehydratase: ilvD (ACAM_0008).
- 2-Oxobutanoate <=> (S)-2-Aceto-2-hydroxybutanoate. Pyruvate + 2-Oxobutanoate <=> (S)-2-Aceto-2-hydroxybutanoate + CO2 (R08648, EC 2.2.1.6). Catalysed by acetolactate synthase I/II/III large subunit: ACAM_1581.
- (R)-2,3-Dihydroxy-3-methylpentanoate <=> (S)-3-Methyl-2-oxopentanoic acid. (R)-2,3-Dihydroxy-3-methylpentanoate <=> (S)-3-Methyl-2-oxopentanoic acid + H2O (R05070, EC 4.2.1.9). Catalysed by dihydroxy-acid dehydratase: ilvD.
- L-Glutamate <=> L-Glutamyl-tRNA(Glu). tRNA(Glu) + L-Glutamate + ATP <=> L-Glutamyl-tRNA(Glu) + Diphosphate + AMP (R05578, EC 6.1.1.17). Catalysed by glutamyl-tRNA synthetase: gltX (ACAM_1454).
- 2-Phosphoglycolate <=> Glycolate. 2-Phosphoglycolate + H2O <=> Glycolate + Orthophosphate (R01334, EC 3.1.3.18). Catalysed by phosphoglycolate phosphatase: ACAM_0537.
- Glycolate + Oxygen <=> Glyoxylate + Hydrogen peroxide (R00475, EC 1.1.3.15). Catalysed by glycolate dehydrogenase FAD-linked subunit: loxD (ACAM_0378).
- Glyoxylate + L-Glutamate <=> 2-Oxoglutarate + Glycine. Glycine + 2-Oxoglutarate <=> Glyoxylate + L-Glutamate (R00372, EC 2.6.1.-). Catalysed by 2-aminoadipate transaminase: agt (ACAM_0133).
- Glycine <=> L-Serine. 5,10-Methylenetetrahydrofolate + Glycine + H2O <=> Tetrahydrofolate + L-Serine (R00945, EC 2.1.2.1). Catalysed by glycine hydroxymethyltransferase: glyA (ACAM_1229).
- Hydroxypyruvate <=> D-Glycerate. D-Glycerate + NAD+ <=> Hydroxypyruvate + NADH + H+ (R01388, EC 1.1.1.26). Catalysed by glyoxylate reductase: gyaR (ACAM_1148).
- Glycine <=> Ammonia. Glycine + Tetrahydrofolate + NAD+ <=> 5,10-Methylenetetrahydrofolate + Ammonia + CO2 + NADH + H+ (R01221, EC 1.4.1.27). Catalysed by glycine cleavage system P protein (glycine dehydrogenase) subunit 1: gcvPA (ACAM_1328); glycine cleavage system P protein (glycine dehydrogenase) subunit 2: gcvPB (ACAM_1327); dihydrolipoyl dehydrogenase: pdhD (ACAM_1046); glycine cleavage system T protein (aminomethyltransferase): gcvT (ACAM_1061); glycine cleavage system H protein: gcvH (ACAM_0623).
- D-Ribulose 5-phosphate <=> L-3,4-Dihydroxybutan-2-one 4-phosphate. D-Ribulose 5-phosphate <=> L-3,4-Dihydroxybutan-2-one 4-phosphate + Formate (R07281, EC 4.1.99.12). Catalysed by 3,4-dihydroxy 2-butanone 4-phosphate synthase: ribB (ACAM_0651).
- 5-Amino-6-(1-D-ribitylamino)uracil + L-3,4-Dihydroxybutan-2-one 4-phosphate <=> 6,7-Dimethyl-8-(D-ribityl)lumazine. 5-Amino-6-(1-D-ribitylamino)uracil + L-3,4-Dihydroxybutan-2-one 4-phosphate <=> 6,7-Dimethyl-8-(D-ribityl)lumazine + 2 H2O + Orthophosphate (R04457, EC 2.5.1.78). Catalysed by 6,7-dimethyl-8-ribityllumazine synthase: ribH (ACAM_0864).
- 6,7-Dimethyl-8-(D-ribityl)lumazine <=> Riboflavin. 2 6,7-Dimethyl-8-(D-ribityl)lumazine <=> Riboflavin + 5-Amino-6-(1-D-ribitylamino)uracil (R00066, EC 2.5.1.9). Catalysed by riboflavin synthase: ribC (ACAM_0652).
- FMN <=> FAD. ATP + FMN <=> Diphosphate + FAD (R00161, EC 2.7.7.2). Catalysed by FAD synthetase: ACAM_1428.
- 4-Hydroxybenzoate + all-trans-Polyprenyl diphosphate <=> 4-Hydroxy-3-polyprenylbenzoate. all-trans-Polyprenyl diphosphate + 4-Hydroxybenzoate <=> 4-Hydroxy-3-polyprenylbenzoate + Diphosphate (R05000, EC 2.5.1.39). Catalysed by 4-hydroxybenzoate polyprenyltransferase: ubiA (ACAM_0985).
- 4-Hydroxy-3-polyprenylbenzoate <=> 2-Polyprenylphenol. 2-Polyprenylphenol + CO2 <=> 4-Hydroxy-3-polyprenylbenzoate (R04985, EC 4.1.1.98). Catalysed by 4-hydroxy-3-polyprenylbenzoate decarboxylase: ubiD (ACAM_0986); flavin prenyltransferase: ACAM_1033.
- D-Fructose 6-phosphate <=> D-Mannose 6-phosphate. D-Mannose 6-phosphate <=> D-Fructose 6-phosphate (R00772, EC 5.3.1.8). Catalysed by glucose/mannose-6-phosphate isomerase: ACAM_0539.
- D-Mannose 6-phosphate <=> D-Mannose 1-phosphate (R01818, EC 5.4.2.8). Catalysed by phosphomannomutase / phosphoglucomutase: ACAM_0238.
- D-Mannose 1-phosphate <=> GDP-mannose. GTP + D-Mannose 1-phosphate <=> Diphosphate + GDP-mannose (R00885, EC 2.7.7.13). Catalysed by mannose-1-phosphate guanylyltransferase: ACAM_0193.
- Indoleglycerol phosphate <=> Indole. Indoleglycerol phosphate <=> Indole + D-Glyceraldehyde 3-phosphate (R02340, EC 4.2.1.20). Catalysed by tryptophan synthase alpha chain: ACAM_0031; tryptophan synthase beta chain: ACAM_0030, trpB.
- L-Methionine <=> S-Adenosyl-L-methionine. Orthophosphate + Diphosphate + S-Adenosyl-L-methionine <=> ATP + L-Methionine + H2O (R00177, EC 2.5.1.6). Catalysed by S-adenosylmethionine synthetase: mat (ACAM_1002).
- Ammonia <=> L-Glutamine. ATP + L-Glutamate + Ammonia <=> ADP + Orthophosphate + L-Glutamine (R00253, EC 6.3.1.2). Catalysed by glutamine synthetase: glnA (ACAM_1340).
- Carbamoyl phosphate <=> L-Citrulline. Carbamoyl phosphate + L-Ornithine <=> Orthophosphate + L-Citrulline (R01398, EC 2.1.3.3). Catalysed by ornithine carbamoyltransferase: argF (ACAM_1251).
- 3-Methyl-2-oxobutanoic acid <=> 2-Dehydropantoate. 5,10-Methylenetetrahydrofolate + 3-Methyl-2-oxobutanoic acid + H2O <=> Tetrahydrofolate + 2-Dehydropantoate (R01226, EC 2.1.2.11). Catalysed by 3-methyl-2-oxobutanoate hydroxymethyltransferase: panB (ACAM_0501).
- 2-Dehydropantoate <=> (R)-Pantoate. (R)-Pantoate + NADP+ <=> 2-Dehydropantoate + NADPH + H+ (R02472, EC 1.1.1.169). Catalysed by 2-dehydropantoate 2-reductase: panE (ACAM_0502).
- L-Aspartate <=> beta-Alanine. L-Aspartate <=> beta-Alanine + CO2 (R00489, EC 4.1.1.11). Catalysed by tyrosine decarboxylase / aspartate 1-decarboxylase: ACAM_0297.
- D-Glucose 1-phosphate <=> dTDP-glucose. dTTP + D-Glucose 1-phosphate <=> Diphosphate + dTDP-glucose (R02328, EC 2.7.7.24). Catalysed by glucose-1-phosphate thymidylyltransferase: ACAM_0764; UDP-N-acetylglucosamine diphosphorylase / glucose-1-phosphate thymidylyltransferase / UDP-N-acetylgalactosamine diphosphorylase / glucosamine-1-phosphate N-acetyltransferase / galactosamine-1-phosphate N-acetyltransferase: ACAM_0762.
- Chorismate <=> Prephenate (R01715, EC 5.4.99.5). Catalysed by chorismate mutase: aroQ (ACAM_0430).
- Phenylpyruvate <=> L-Phenylalanine. L-Phenylalanine + 2-Oxoglutarate <=> Phenylpyruvate + L-Glutamate (R00694, EC 2.6.1.1). Catalysed by aspartate aminotransferase: aspC (ACAM_0499), aspC (ACAM_1406).
- O-Acetyl-L-serine + Hydrogen sulfide <=> L-Cysteine. O-Acetyl-L-serine + Hydrogen sulfide <=> L-Cysteine + Acetate (R00897, EC 2.5.1.47, 2.5.1.65). Catalysed by cysteine synthase / O-phosphoserine sulfhydrylase / cystathionine beta-synthase: cysK (ACAM_0997).
- Acetate <=> Acetyl-CoA. ATP + Acetate + CoA <=> AMP + Diphosphate + Acetyl-CoA (R00235, EC 6.2.1.1). Catalysed by acetyl-CoA synthetase: acsA (ACAM_0851), acsA (ACAM_1633).
- Malonyl-CoA <=> Dodecanoyl-[acyl-carrier protein]. Malonyl-CoA + Acetyl-CoA <=> Dodecanoyl-[acyl-carrier protein] (R11671). Catalysed by 3-oxoacyl-[acyl-carrier protein] reductase: fabG (ACAM_1578).
- L-Aspartate <=> Oxaloacetate. L-Aspartate + 2-Oxoglutarate <=> Oxaloacetate + L-Glutamate (R00355, EC 2.6.1.1). Catalysed by aspartate aminotransferase: aspC.
- Oxaloacetate <=> Phosphoenolpyruvate. ATP + Oxaloacetate <=> ADP + Phosphoenolpyruvate + CO2 (R00341, EC 4.1.1.49). Catalysed by phosphoenolpyruvate carboxykinase (ATP): pckA (ACAM_0023).
- Glycerone phosphate <=> sn-Glycerol 1-phosphate. sn-Glycerol 1-phosphate + NAD+ <=> Glycerone phosphate + NADH + H+ (R05679, EC 1.1.1.261). Catalysed by glycerol-1-phosphate dehydrogenase [NAD(P)+]: ACAM_0400.
- 2,3-Bis-(O-geranylgeranyl)-sn-glycerol 1-phosphate <=> CDP-2,3-bis-(O-geranylgeranyl)-sn-glycerol. CTP + 2,3-Bis-(O-geranylgeranyl)-sn-glycerol 1-phosphate <=> Diphosphate + CDP-2,3-bis-(O-geranylgeranyl)-sn-glycerol (R08966, EC 2.7.7.67). Catalysed by CDP-2,3-bis-(O-geranylgeranyl)-sn-glycerol synthase: ACAM_0313.
- Glycerone phosphate <=> sn-Glycerol 1-phosphate. sn-Glycerol 1-phosphate + NADP+ <=> Glycerone phosphate + NADPH + H+ (R05680, EC 1.1.1.261). Catalysed by glycerol-1-phosphate dehydrogenase [NAD(P)+]: ACAM_0400.
- Pyruvate <=> Phosphoenolpyruvate. ATP + Pyruvate + H2O <=> AMP + Phosphoenolpyruvate + Orthophosphate (R00199, EC 2.7.9.2). Catalysed by pyruvate, water dikinase: ppsA (ACAM_0485).
- Pyruvate <=> Phosphoenolpyruvate. ATP + Pyruvate <=> ADP + Phosphoenolpyruvate (R00200, EC 2.7.1.40). Catalysed by pyruvate kinase: ACAM_0381.
- Pyruvate <=> Acetyl-CoA. Pyruvate + CoA + NAD+ <=> Acetyl-CoA + CO2 + NADH + H+ (R00209, EC 1.2.1.104). Catalysed by pyruvate dehydrogenase E1 component subunit alpha: pdhA (ACAM_1049); pyruvate dehydrogenase E1 component subunit beta: pdhB (ACAM_1048); dihydrolipoyl dehydrogenase: pdhD; pyruvate dehydrogenase E2 component (dihydrolipoyllysine-residue acetyltransferase): pdhC (ACAM_1047).
- Pyruvate <=> Acetyl-CoA. 2 Reduced ferredoxin + Acetyl-CoA + CO2 + 2 H+ <=> 2 Oxidized ferredoxin + Pyruvate + CoA (R01196, EC 1.2.7.11). Catalysed by 2-oxoglutarate/2-oxoacid ferredoxin oxidoreductase subunit beta: ACAM_1332.
- 4-Coumarate <=> 4-Hydroxystyrene. 4-Coumarate <=> 4-Hydroxystyrene + CO2 (R02952, EC 4.1.1.102). Catalysed by flavin prenyltransferase: ACAM_1033.
- L-Tyrosine <=> 3-(4-Hydroxyphenyl)pyruvate. L-Tyrosine + 2-Oxoglutarate <=> 3-(4-Hydroxyphenyl)pyruvate + L-Glutamate (R00734, EC 2.6.1.1). Catalysed by aspartate aminotransferase: aspC.
- L-Tyrosine <=> Tyramine. L-Tyrosine <=> Tyramine + CO2 (R00736, EC 4.1.1.25). Catalysed by tyrosine decarboxylase / aspartate 1-decarboxylase: ACAM_0297.
- 3-[(1-Carboxyvinyl)oxy]benzoate <=> 6-Amino-6-deoxyfutalosine. S-Adenosyl-L-methionine + 3-[(1-Carboxyvinyl)oxy]benzoate + H2O <=> 6-Amino-6-deoxyfutalosine + L-Methionine + HCO3- (R10667, EC 2.5.1.120). Catalysed by aminodeoxyfutalosine synthase: ACAM_0191.
- Dehypoxanthine futalosine <=> Cyclic dehypoxanthine futalosine. Dehypoxanthine futalosine + S-Adenosyl-L-methionine <=> Cyclic dehypoxanthine futalosine + 5'-Deoxyadenosine + L-Methionine (R08588, EC 1.21.98.1). Catalysed by cyclic dehypoxanthinyl futalosine synthase: ACAM_0190.
- Cyclic dehypoxanthine futalosine <=> 1,4-Dihydroxy-6-naphthoate. Cyclic dehypoxanthine futalosine <=> 1,4-Dihydroxy-6-naphthoate + Glycerone (R08589, EC 4.1.99.29). Catalysed by 5,8-dihydroxy-2-naphthoate synthase: ACAM_0189.
- 2-Oxoglutarate <=> Succinyl-CoA. 2 Reduced ferredoxin + Succinyl-CoA + CO2 + 2 H+ <=> 2 Oxidized ferredoxin + 2-Oxoglutarate + CoA (R01197, EC 1.2.7.11, 1.2.7.3). Catalysed by 2-oxoglutarate/2-oxoacid ferredoxin oxidoreductase subunit beta: ACAM_1332.
- 2-Oxoglutarate <=> Succinyl-CoA. 2-Oxoglutarate + CoA + NAD+ <=> Succinyl-CoA + CO2 + NADH + H+ (R08549, EC 1.2.1.105). Catalysed by dihydrolipoyl dehydrogenase: pdhD.
- L-Glutamate <=> 2-Oxoglutarate. 2 L-Glutamate + NADP+ <=> L-Glutamine + 2-Oxoglutarate + NADPH + H+ (R00114, EC 1.4.1.13). Catalysed by glutamate synthase (NADPH) small chain: ACAM_0611.
- Heme <=> Heme O. Heme + H2O + trans,trans-Farnesyl diphosphate <=> Heme O + Diphosphate (R07411, EC 2.5.1.141). Catalysed by heme o synthase: ctaB (ACAM_1181).
- Heme O <=> Heme A. Heme O + H2O + 2 Acceptor <=> Heme A + 2 Reduced acceptor (R07412, EC 1.17.99.9). Catalysed by heme a synthase: ACAM_1060.
- 3-Phospho-D-glycerate <=> 3-Phospho-D-glyceroyl phosphate. ATP + 3-Phospho-D-glycerate <=> ADP + 3-Phospho-D-glyceroyl phosphate (R01512, EC 2.7.2.3). Catalysed by phosphoglycerate kinase: pgk (ACAM_0135).
- L-Serine <=> Pyruvate. L-Serine <=> Pyruvate + Ammonia (R00220, EC 4.3.1.19). Catalysed by threonine dehydratase: ACAM_0943.
- L-Serine <=> O-Phospho-L-serine. O-Phospho-L-serine + H2O <=> L-Serine + Orthophosphate (R00582, EC 3.1.3.3). Catalysed by phosphoserine phosphatase: ACAM_0508.
- L-Serine <=> L-Cysteine. L-Serine + Hydrogen sulfide <=> L-Cysteine + H2O (R00891, EC 4.2.1.22). Catalysed by cystathionine beta-synthase: ACAM_0775; cysteine synthase / O-phosphoserine sulfhydrylase / cystathionine beta-synthase: cysK.
- L-Serine <=> L-Cystathionine. L-Serine + L-Homocysteine <=> L-Cystathionine + H2O (R01290, EC 4.2.1.22). Catalysed by cystathionine beta-synthase: ACAM_0775; cysteine synthase / O-phosphoserine sulfhydrylase / cystathionine beta-synthase: cysK.
- L-Cystathionine <=> L-Cysteine. L-Cystathionine + H2O <=> L-Cysteine + Ammonia + 2-Oxobutanoate (R01001, EC 4.4.1.1). Catalysed by cystathionine gamma-lyase: ACAM_0776.
- L-Homocysteine <=> L-Methionine. 5-Methyltetrahydropteroyltri-L-glutamate + L-Homocysteine <=> Tetrahydropteroyltri-L-glutamate + L-Methionine (R04405, EC 2.1.1.14). Catalysed by 5-methyltetrahydropteroyltriglutamate--homocysteine methyltransferase: metE (ACAM_1275), ACAM_1276.
- D-Glycerate <=> 2-Phospho-D-glycerate. D-Glycerate + ATP <=> 2-Phospho-D-glycerate + ADP (R08572, EC 2.7.1.165). Catalysed by glycerate 2-kinase: ACAM_0657.
- 2-Phospho-D-glycerate <=> Phosphoenolpyruvate. 2-Phospho-D-glycerate <=> Phosphoenolpyruvate + H2O (R00658, EC 4.2.1.11). Catalysed by enolase 1/2/3: eno (ACAM_1543).
- 2-Phospho-D-glycerate <=> 3-Phospho-D-glycerate (R01518, EC 5.4.2.12). Catalysed by 2,3-bisphosphoglycerate-independent phosphoglycerate mutase: apgM (ACAM_1014).
- Ammonia <=> Carbamoyl phosphate. ATP + Ammonia + HCO3- <=> ADP + Carbamoyl phosphate + H2O (R00150, EC 2.7.2.2). Catalysed by carbamate kinase: ACAM_1236.
- L-Proline <=> (S)-1-Pyrroline-5-carboxylate. L-Proline + NAD+ <=> (S)-1-Pyrroline-5-carboxylate + NADH + H+ (R01248, EC 1.5.1.2). Catalysed by pyrroline-5-carboxylate reductase: ACAM_0113.
- L-Proline <=> (S)-1-Pyrroline-5-carboxylate. L-Proline + NADP+ <=> (S)-1-Pyrroline-5-carboxylate + NADPH + H+ (R01251, EC 1.5.1.2). Catalysed by pyrroline-5-carboxylate reductase: ACAM_0113.
- ATP + Glycerol <=> ADP + sn-Glycerol 3-phosphate (R00847, EC 2.7.1.30). Catalysed by glycerol kinase: ACAM_0228.
- ADP <=> ATP. ATP + H2O <=> ADP + Orthophosphate (R00086, EC 3.6.1.15). Catalysed by nucleoside-triphosphatase: ACAM_0548.
- ADP <=> ATP. ATP + NDP <=> ADP + Nucleoside triphosphate (R00331, EC 2.7.4.6). Catalysed by nucleoside-diphosphate kinase: ndk (ACAM_1491).
- S-Adenosylmethioninamine + Putrescine <=> Spermidine. S-Adenosylmethioninamine + Putrescine <=> 5'-Methylthioadenosine + Spermidine (R01920, EC 2.5.1.16). Catalysed by spermidine synthase: speE (ACAM_0538).
- sn-Glycerol 3-phosphate <=> Glycerone phosphate. sn-Glycerol 3-phosphate + FAD <=> Glycerone phosphate + FADH2 (R00848, EC 1.1.5.3). Catalysed by glycerol-3-phosphate dehydrogenase: ACAM_0230.
- D-Fructose 1,6-bisphosphate <=> Glycerone phosphate + D-Glyceraldehyde 3-phosphate (R01068, EC 4.1.2.13). Catalysed by fructose 1,6-bisphosphate aldolase/phosphatase: fbpA (ACAM_0713); fructose-bisphosphate aldolase, class I: fba (ACAM_0006).
- D-Glyceraldehyde 3-phosphate <=> Glycerone phosphate (R01015, EC 5.3.1.1). Catalysed by triosephosphate isomerase (TIM): tpiA (ACAM_0966).
- D-Glyceraldehyde 3-phosphate <=> 3-Phospho-D-glyceroyl phosphate. D-Glyceraldehyde 3-phosphate + Orthophosphate + NAD+ <=> 3-Phospho-D-glyceroyl phosphate + NADH + H+ (R01061, EC 1.2.1.59). Catalysed by glyceraldehyde-3-phosphate dehydrogenase (NAD(P)+) (phosphorylating): ACAM_0134.
- D-Glyceraldehyde 3-phosphate <=> 3-Phospho-D-glyceroyl phosphate. D-Glyceraldehyde 3-phosphate + Orthophosphate + NADP+ <=> 3-Phospho-D-glyceroyl phosphate + NADPH + H+ (R01063, EC 1.2.1.59). Catalysed by glyceraldehyde-3-phosphate dehydrogenase (NAD(P)+) (phosphorylating): ACAM_0134.
- D-Ribose 5-phosphate <=> 5-Phospho-alpha-D-ribose 1-diphosphate. ATP + D-Ribose 5-phosphate <=> AMP + 5-Phospho-alpha-D-ribose 1-diphosphate (R01049, EC 2.7.6.1). Catalysed by ribose-phosphate pyrophosphokinase: prs (ACAM_1151).
- D-Ribose 5-phosphate <=> D-Ribulose 5-phosphate (R01056, EC 5.3.1.6). Catalysed by ribose 5-phosphate isomerase A: rpiA (ACAM_0493).
- D-Fructose 6-phosphate <=> D-Fructose 1,6-bisphosphate. D-Fructose 1,6-bisphosphate + H2O <=> D-Fructose 6-phosphate + Orthophosphate (R00762, EC 3.1.3.11). Catalysed by fructose 1,6-bisphosphate aldolase/phosphatase: fbpA.
- L-2-Aminoadipate <=> 2-Oxoadipate. L-2-Aminoadipate + 2-Oxoglutarate <=> 2-Oxoadipate + L-Glutamate (R01939, EC 2.6.1.39). Catalysed by 2-aminoadipate transaminase: agt.
- 2-Oxoadipate <=> Glutaryl-CoA. 2-Oxoadipate + CoA + NAD+ <=> Glutaryl-CoA + CO2 + NADH + H+ (R01933, EC 1.2.1.-). Catalysed by dihydrolipoyl dehydrogenase: pdhD.
- Indole <=> L-Tryptophan. L-Serine + Indole <=> L-Tryptophan + H2O (R00674, EC 4.2.1.20). Catalysed by tryptophan synthase alpha chain: ACAM_0031; tryptophan synthase beta chain: ACAM_0030, trpB.
- S-Adenosyl-L-methionine <=> S-Adenosylmethioninamine. S-Adenosyl-L-methionine + H+ <=> S-Adenosylmethioninamine + CO2 (R00178, EC 4.1.1.50). Catalysed by S-adenosylmethionine decarboxylase: speH (ACAM_0060), speH (ACAM_0480).
- Agmatine <=> Putrescine. Agmatine + H2O <=> Putrescine + Urea (R01157, EC 3.5.3.11). Catalysed by agmatinase: ACAM_0237, speB (ACAM_1028).
- Prephenate <=> 3-(4-Hydroxyphenyl)pyruvate. Prephenate + NAD+ <=> 3-(4-Hydroxyphenyl)pyruvate + CO2 + NADH + H+ (R01728, EC 1.3.1.12). Catalysed by prephenate dehydrogenase: ACAM_0429.
- Isocitrate <=> Oxalosuccinate. Isocitrate + NADP+ <=> Oxalosuccinate + NADPH + H+ (R01899, EC 1.1.1.42). Catalysed by isocitrate dehydrogenase: ACAM_0511.
- Oxalosuccinate <=> 2-Oxoglutarate. Oxalosuccinate <=> 2-Oxoglutarate + CO2 (R00268, EC 1.1.1.42). Catalysed by isocitrate dehydrogenase: ACAM_0511.
- (S)-Malate <=> Fumarate. (S)-Malate <=> Fumarate + H2O (R01082, EC 4.2.1.2). Catalysed by fumarate hydratase, class II: fumC (ACAM_1137).
- D-Glucose 1-phosphate <=> alpha-D-Glucose 6-phosphate (R00959, EC 5.4.2.2). Catalysed by phosphomannomutase / phosphoglucomutase: ACAM_0238.
- alpha-D-Glucose 6-phosphate <=> beta-D-Glucose 6-phosphate (R02739, EC 5.3.1.9). Catalysed by glucose/mannose-6-phosphate isomerase: ACAM_0539.
- alpha-D-Glucose 6-phosphate <=> beta-D-Fructose 6-phosphate (R02740, EC 5.3.1.9). Catalysed by glucose/mannose-6-phosphate isomerase: ACAM_0539.
- alpha-D-Glucose 6-phosphate <=> D-Fructose 6-phosphate (R13199, EC 5.3.1.9). Catalysed by glucose/mannose-6-phosphate isomerase: ACAM_0539.
- D-Glucose 1-phosphate <=> D-Glucose 6-phosphate (R08639, EC 5.4.2.2). Catalysed by phosphomannomutase / phosphoglucomutase: ACAM_0238.
- D-Glucose 6-phosphate <=> D-Glucose. ATP + D-Glucose <=> ADP + D-Glucose 6-phosphate (R00299, EC 2.7.1.2). Catalysed by glucokinase: ACAM_1310.
- D-Glucose 6-phosphate <=> D-Fructose 6-phosphate (R00771, EC 5.3.1.9). Catalysed by glucose/mannose-6-phosphate isomerase: ACAM_0539.
- D-Glucose 6-phosphate <=> 1D-myo-Inositol 3-phosphate (R07324, EC 5.5.1.4). Catalysed by myo-inositol-1-phosphate synthase: ino1 (ACAM_0953).
- 1D-myo-Inositol 3-phosphate <=> myo-Inositol. 1D-myo-Inositol 3-phosphate + H2O <=> myo-Inositol + Orthophosphate (R01187, EC 3.1.3.25). Catalysed by myo-inositol-1(or 4)-monophosphatase: fbpA (ACAM_1127).
- O-Succinyl-L-homoserine <=> Succinate + L-Cystathionine. O-Succinyl-L-homoserine + L-Cysteine <=> L-Cystathionine + Succinate (R03260, EC 2.5.1.48). Catalysed by cystathionine gamma-synthase: metB (ACAM_1289).
- Succinate <=> Succinyl-CoA. ATP + Succinate + CoA <=> ADP + Orthophosphate + Succinyl-CoA (R00405, EC 6.2.1.5). Catalysed by succinyl-CoA synthetase alpha subunit: sucD (ACAM_0694); succinyl-CoA synthetase beta subunit: sucC (ACAM_0693).
- Succinate <=> Fumarate. Quinone + Succinate <=> Hydroquinone + Fumarate (R02164, EC 1.3.5.1). Catalysed by succinate dehydrogenase flavoprotein subunit: sdhA (ACAM_0622); succinate dehydrogenase iron-sulfur subunit: sdhB (ACAM_0619); succinate dehydrogenase cytochrome b subunit: sdhC (ACAM_0621); succinate dehydrogenase membrane anchor subunit: sdhD (ACAM_0620).
- Succinate <=> Succinyl-CoA. Succinyl-CoA + Acetate <=> Acetyl-CoA + Succinate (R10343, EC 2.8.3.18). Catalysed by succinyl-CoA:acetate CoA-transferase: ACAM_0233.
- L-Threonine <=> 2-Oxobutanoate. L-Threonine <=> 2-Oxobutanoate + Ammonia (R00996, EC 4.3.1.19). Catalysed by threonine dehydratase: ACAM_0943.
- Penicillin <=> 6-Aminopenicillanate. Penicillin + H2O <=> Carboxylate + 6-Aminopenicillanate (R02170, EC 3.5.1.11). Catalysed by penicillin G amidase: ACAM_0249.
- AMP <=> ADP. ATP + AMP <=> 2 ADP (R00127, EC 2.7.4.3). Catalysed by adenylate kinase: adkA (ACAM_0648); adenylate kinase: ACAM_1312.
- IMP <=> Xanthosine 5'-phosphate. IMP + NAD+ + H2O <=> Xanthosine 5'-phosphate + NADH + H+ (R01130, EC 1.1.1.205). Catalysed by IMP dehydrogenase: guaB (ACAM_0947).
- Xanthosine 5'-phosphate <=> Xanthosine. Xanthosine 5'-phosphate + H2O <=> Xanthosine + Orthophosphate (R02719, EC 3.1.3.5). Catalysed by 5'/3'-nucleotidase: surE (ACAM_0565).
- Sulfate <=> Adenylyl sulfate. ATP + Sulfate <=> Diphosphate + Adenylyl sulfate (R00529, EC 2.7.7.4). Catalysed by sulfate adenylyltransferase: sat (ACAM_0753).
- Butanoyl-CoA <=> Crotonoyl-CoA. Butanoyl-CoA + FAD <=> FADH2 + Crotonoyl-CoA (R01175, EC 1.3.8.7). Catalysed by acyl-CoA dehydrogenase: ACAM_0231.
- beta-D-Glucose <=> beta-D-Glucose 6-phosphate. ATP + beta-D-Glucose <=> ADP + beta-D-Glucose 6-phosphate (R01600, EC 2.7.1.2). Catalysed by glucokinase: ACAM_1310.
- alpha-D-Glucose <=> alpha-D-Glucose 6-phosphate. ATP + alpha-D-Glucose <=> ADP + alpha-D-Glucose 6-phosphate (R01786, EC 2.7.1.2). Catalysed by glucokinase: ACAM_1310.
- (S)-3-Hydroxybutanoyl-CoA <=> Crotonoyl-CoA. (S)-3-Hydroxybutanoyl-CoA <=> Crotonoyl-CoA + H2O (R03026, EC 4.2.1.150). Catalysed by short-chain-enoyl-CoA hydratase: ACAM_0442.
- (S)-2-Methylbutanoyl-CoA <=> 2-Methylbut-2-enoyl-CoA. (S)-2-Methylbutanoyl-CoA + Acceptor <=> 2-Methylbut-2-enoyl-CoA + Reduced acceptor (R03172, EC 1.3.8.7). Catalysed by acyl-CoA dehydrogenase: ACAM_0231.
- Enzyme N6-(dihydrolipoyl)lysine + NAD+ <=> Enzyme N6-(lipoyl)lysine + NADH + H+ (R07618, EC 1.8.1.4). Catalysed by dihydrolipoyl dehydrogenase: pdhD.

[Other genes on the map]
- lysZ (ACAM_0920): [amino group carrier protein]-L-2-aminoadipate/L-glutamate 6-kinase [K05828; EC 2.7.2.17, 2.7.2.19]
- ACAM_0921: [amino group carrier protein]-6-phospho-L-2-aminoadipate/5-phospho-L-glutamate reductase [K05829; EC 1.2.1.103, 1.2.1.106]
- lysJ (ACAM_0924): acetyl-lysine aminotransferase/acetylornithine [K05830; EC 2.6.1.118, 2.6.1.124]

[Modules complete in this genome]
- Tryptophan biosynthesis, chorismate => tryptophan (M00023)
- C10-C20 isoprenoid biosynthesis, bacteria (M00364)
- C10-C20 isoprenoid biosynthesis, archaea (M00365)
- Threonine biosynthesis, aspartate => homoserine => threonine (M00018)
- C5 isoprenoid biosynthesis, mevalonate pathway, archaea (M00849)

[Related pathways]
- Glycolysis / Gluconeogenesis; Citrate cycle (TCA cycle); Pentose phosphate pathway; Ubiquinone and other terpenoid-quinone biosynthesis; Arginine biosynthesis; Purine metabolism; Alanine, aspartate and glutamate metabolism; Glycine, serine and threonine metabolism; Monobactam biosynthesis; Cysteine and methionine metabolism; Valine, leucine and isoleucine degradation; Valine, leucine and isoleucine biosynthesis; Lysine biosynthesis; Tryptophan metabolism; Phenylalanine, tyrosine and tryptophan biosynthesis; Novobiocin biosynthesis; Cyanoamino acid metabolism; Starch and sucrose metabolism; Streptomycin biosynthesis; Glycerophospholipid metabolism; alpha-Linolenic acid metabolism; Glyoxylate and dicarboxylate metabolism; Butanoate metabolism; Riboflavin metabolism; Pantothenate and CoA biosynthesis; Porphyrin metabolism; Terpenoid backbone biosynthesis
